D-Alanine metabolism in Agathobacter rectalis M104/1
Subsystem of 657317.3 (emmamglass/Bacterial_Pathogens_GENRE_Database), a genome-scale metabolic model of Agathobacter rectalis M104/1. It holds 3 reactions and 6 genes.
The model file names no subsystems; reactions are grouped by the subsystem or pathway that their identifiers have in BiGG, VMH, KEGG or MetaCyc, so a group may be only a fragment of its pathway.
Identifiers like era:ERE_32330 are KEGG genes, often of other species, which seem to stand in for this genome's matching genes.

- L-Alanine <-> D-Alanine in the cytosol. ALAR (EC 5.1.1.1), encoded by era:ERE_32330 or rrs:RoseRS_2559.
- 2 D-Alanine + ATP -> Ala-Ala + ADP + Phosphate + H+ in the cytosol. ALAALAr (EC 6.3.2.4), encoded by era:ERE_11330.
- (Ribitol phosphate)n + ATP + D-Alanine <-> O-D-Alanyl-poly(ribitol phosphate) + PPi + AMP + H+ in the cytosol. D-Alanine:poly(ribitol phosphate) ligase (AMP-forming) (EC 6.1.1.13), encoded by era:ERE_09020 or ert:EUR_25080 or csb:CLSA_c43220.